One subsystem of EMBL GEMs Parabacteroides goldsteinii DSM 19448 WAL 12034, a genome-scale metabolic model of Parabacteroides goldsteinii DSM 19448 WAL 12034: 89 reactions and 34 genes.
The model file names no subsystems; reactions are grouped by the subsystem or pathway that their identifiers have in BiGG, VMH, KEGG or MetaCyc, so a group may be only a fragment of its pathway.

1. Adenylate kinase, EC 2.7.4.3
   AMP + ATP ⇌ 2 ADP  (cytosol)
   Genes: WP_007659038.1

2. Adentylate kinase (GTP), EC 2.7.4.4
   AMP + GTP ⇌ ADP + GDP  (cytosol)
   Genes: WP_007657745.1 or WP_007659038.1

3. AMP nucleosidase, EC 3.2.2.4
   AMP + H2O → Adenine + Alpha-D-Ribose 5-phosphate  (cytosol)
   Genes: K6V26_RS09875

4. Purine-nucleoside phosphorylase (Adenosine), EC 2.4.2.1
   Adenosine + Phosphate ⇌ Adenine + Alpha-D-Ribose 1-phosphate  (cytosol)
   Genes: WP_046146858.1

5. Purine-nucleoside phosphorylase (Deoxyadenosine), EC 2.4.2.1
   Deoxyadenosine + Phosphate ⇌ 2-Deoxy-D-ribose 1-phosphate + Adenine  (cytosol)
   Genes: WP_046146858.1

6. Deoxyuridine phosphorylase, EC 2.4.2.4
   Deoxyuridine + Phosphate ⇌ 2-Deoxy-D-ribose 1-phosphate + Uracil  (cytosol)
   Genes: WP_046146858.1

7. Purine-nucleoside phosphorylase (Deoxyguanosine), EC 2.4.2.4
   Deoxyguanosine + Phosphate ⇌ 2-Deoxy-D-ribose 1-phosphate + Guanine  (cytosol)
   Genes: WP_046146858.1

8. Purine-nucleoside phosphorylase (Deoxyinosine), EC 2.4.2.4
   Deoxyinosine + Phosphate ⇌ 2-Deoxy-D-ribose 1-phosphate + Hypoxanthine  (cytosol)
   Genes: WP_046146858.1

9. Hypoxanthine phosphoribosyltransferase (Hypoxanthine), EC 2.4.2.8
   Hypoxanthine + 5-Phospho-alpha-D-ribose 1-diphosphate → IMP + Diphosphate  (cytosol)
   Genes: hpt

10. 5'-nucleotidase (IMP), EC 3.1.3.5
   H2O + IMP → Inosine + Phosphate  (cytosol)
   Genes: WP_046146190.1

11. Purine-nucleoside phosphorylase (Inosine), EC 2.4.2.15
   Inosine + Phosphate ⇌ Hypoxanthine + Alpha-D-Ribose 1-phosphate  (cytosol)
   Genes: WP_046146858.1

12. Purine-nucleoside phosphorylase (Guanosine), EC 2.4.2.15
   Guanosine + Phosphate ⇌ Guanine + Alpha-D-Ribose 1-phosphate  (cytosol)
   Genes: WP_046146858.1

13. Guanine deaminase, EC 3.5.4.3
   Guanine + H+ + H2O → Ammonium + Xanthine  (cytosol)
   Genes: WP_046147124.1

14. Purine-nucleoside phosphorylase (Xanthosine), EC 2.4.2.1
   Phosphate + Xanthosine ⇌ Alpha-D-Ribose 1-phosphate + Xanthine  (cytosol)
   Genes: WP_046146858.1

15. Pyrimidine-nucleoside phosphorylase (uracil), EC 2.4.2.3
   Phosphate + Uridine ⇌ Alpha-D-Ribose 1-phosphate + Uracil  (cytosol)
   Genes: WP_046147731.1

16. Uracil phosphoribosyltransferase, EC 2.4.2.9
   5-Phospho-alpha-D-ribose 1-diphosphate + Uracil → Diphosphate + UMP  (cytosol)
   Genes: upp

17. 5'-nucleotidase (UMP), EC 3.1.3.5
   H2O + UMP → Phosphate + Uridine  (cytosol)
   Genes: WP_046146190.1 or WP_046146260.1

18. Uridine kinase  ATPUridine, EC 2.7.1.48
   ATP + Uridine → ADP + H+ + UMP  (cytosol)
   Genes: WP_010800962.1

19. UMP kinase, EC 2.7.4.4
   ATP + UMP ⇌ ADP + UDP  (cytosol)
   Genes: pyrH or cmk

20. Uridine kinase (GTP:Uridine), EC 2.7.1.48
   GTP + Uridine → GDP + H+ + UMP  (cytosol)
   Genes: WP_010800962.1

21. Xanthine phosphoribosyltransferase, EC 2.4.2.8
   5-Phospho-alpha-D-ribose 1-diphosphate + Xanthine → Diphosphate + Xanthosine 5'-phosphate  (cytosol)
   Genes: xpt

22. 5'-nucleotidase (XMP), EC 3.1.3.5
   H2O + Xanthosine 5'-phosphate → Phosphate + Xanthosine  (cytosol)
   Genes: WP_046146190.1

23. Guanine phosphoribosyltransferase, EC 2.4.2.8
   Guanine + 5-Phospho-alpha-D-ribose 1-diphosphate → GMP + Diphosphate  (cytosol)
   Genes: hpt

24. Guanylate kinase (GMP:ATP), EC 2.7.4.8
   ATP + GMP ⇌ ADP + GDP  (cytosol)
   Genes: WP_007657745.1

25. 5'-nucleotidase (GMP), EC 3.1.3.5
   GMP + H2O → Guanosine + Phosphate  (cytosol)
   Genes: WP_046146190.1

26. Ap4A synthetase, EC 2.7.7
   2 ATP + H+ → P1,P4-Bis(5'-adenosyl) tetraphosphate + Diphosphate  (cytosol)
   Genes: WP_046146581.1

27. Ap4A hydrolase, EC 3.6.1.41
   P1,P4-Bis(5'-adenosyl) tetraphosphate + H2O → 2 ADP + 2 H+  (cytosol)

28. ATP amine hydrolysis (spontaneous), EC 3.5.4.18
   ATP + H+ + H2O → ITP + Ammonium  (cytosol)
   Genes: none (spontaneous)

29. Adentylate kinase (ITP)
   AMP + ITP ⇌ ADP + IDP  (cytosol)
   Genes: WP_007659038.1

30. Nucleoside-triphosphatase (ITP), EC 3.6.1.5
   H2O + ITP → H+ + IDP + Phosphate  (cytosol)
   Genes: WP_046146118.1

31. Nucleoside triphosphate pyrophosphorylase (itp), EC 3.6.1.8
   H2O + ITP → H+ + IMP + Diphosphate  (cytosol)
   Genes: WP_044214783.1

32. Cytosine deaminase, EC 3.5.4.1
   Cytosine + H+ + H2O → Ammonium + Uracil  (cytosol)
   Genes: WP_046146110.1

33. Cytidylate kinase (CMP), EC 2.7.4.25
   ATP + CMP ⇌ ADP + CDP  (cytosol)
   Genes: cmk

34. Nucleoside-diphosphate kinase (ATP:CDP), EC 2.7.4.6
   ATP + CDP ⇌ ADP + CTP  (cytosol)
   Genes: ndk

35. Nucleoside-triphosphatase (CTP), EC 3.6.1.5
   CTP + H2O → CDP + H+ + Phosphate  (cytosol)
   Genes: WP_046146118.1

36. Ribonucleoside-diphosphate reductase (CDP), EC 1.17.4.1
   CDP + Reduced thioredoxin → DCDP + H2O + Oxidized thioredoxin  (cytosol)
   Genes: K6V26_RS00805 or trxA

37. Cytidylate kinase (dCMP), EC 2.7.4.25
   ATP + DCMP ⇌ ADP + DCDP  (cytosol)
   Genes: cmk

38. Nucleoside-diphosphate kinase (ATP:dCDP), EC 2.7.4.6
   ATP + DCDP ⇌ ADP + DCTP  (cytosol)
   Genes: ndk

39. Nucleoside triphosphate pyrophosphorylase (dctp), EC 3.6.1.65
   DCTP + H2O → DCMP + H+ + Diphosphate  (cytosol)
   Genes: WP_044214783.1

40. 5'-nucleotidase (dCMP), EC 3.1.3.89
   DCMP + H2O → Deoxycytidine + Phosphate  (cytosol)
   Genes: WP_046146190.1

41. Deoxycytidine deaminase, EC 3.5.4.5
   Deoxycytidine + H+ + H2O → Deoxyuridine + Ammonium  (cytosol)
   Genes: WP_046147739.1

42. Deoxyuridine kinase (ATP:Deoxyuridine), EC 2.7.1.21
   ATP + Deoxyuridine → ADP + DUMP + H+  (cytosol)

43. 5'-nucleotidase (dUMP), EC 3.1.3.89
   DUMP + H2O → Deoxyuridine + Phosphate  (cytosol)
   Genes: WP_046146190.1 or WP_046146260.1

44. Thymidylate synthase, EC 2.1.1.45
   DUMP + 5,10-Methylenetetrahydrofolate → 7,8-Dihydrofolate + DTMP  (cytosol)
   Genes: WP_046145351.1

45. DTMP kinase, EC 2.7.4.9
   ATP + DTMP ⇌ ADP + DTDP  (cytosol)

46. Nucleoside-diphosphate kinase (ATP:dTDP), EC 2.7.4.6
   ATP + DTDP ⇌ ADP + DTTP  (cytosol)
   Genes: ndk

47. Nucleoside triphosphate pyrophosphorylase (dttp), EC 3.6.1.19
   DTTP + H2O → DTMP + H+ + Diphosphate  (cytosol)
   Genes: WP_044214783.1

48. 5'-nucleotidase (dTMP), EC 3.1.3.89
   DTMP + H2O → Phosphate + Thymidine  (cytosol)
   Genes: WP_046146190.1 or WP_046146260.1

49. Thymidine kinase (ATP:thymidine), EC 2.7.1.21
   ATP + Thymidine → ADP + DTMP + H+  (cytosol)

50. Uridylate kinase (dUMP), EC 2.7.4.9
   ATP + DUMP ⇌ ADP + DUDP  (cytosol)
   Genes: pyrH or cmk

51. Nucleoside-diphosphate kinase (ATP:dUDP), EC 2.7.4.6
   ATP + DUDP ⇌ ADP + DUTP  (cytosol)
   Genes: ndk

52. DUTP diphosphatase, EC 3.6.1.23
   DUTP + H2O → DUMP + H+ + Diphosphate  (cytosol)
   Genes: dut or WP_044214783.1

53. Nucleoside triphosphate pyrophosphorylase (ctp), EC 3.6.1.8
   CTP + H2O → CMP + H+ + Diphosphate  (cytosol)
   Genes: WP_044214783.1

54. Ribonucleoside triphosphate reductase  CTP, EC 1.17.4.2
   CTP + Reduced thioredoxin → DCTP + H2O + Oxidized thioredoxin  (cytosol)
   Genes: WP_046145587.1

55. Ribonucleoside-triphosphate reductase (CTP) (flavodoxin)
   CTP + Flavodoxin (reduced) - obsolete → DCTP + H2O + Flavodoxin (oxidized) - obsolete  (cytosol)

56. Diguanylate cyclase
   2 GTP → 2 Diphosphate + Cyclic diguanosine monophosphate  (cytosol)
   Genes: WP_007655018.1 or K6V26_RS09225 or WP_046145673.1 or K6V26_RS07720

57. GTP amine hydrolysis (spontaneous)
   GTP + H+ + H2O → Ammonium + XTP  (cytosol)
   Genes: none (spontaneous)

58. Nucleoside triphosphate pyrophosphorylase (xtp), EC 3.6.1.66
   H2O + XTP → H+ + Diphosphate + Xanthosine 5'-phosphate  (cytosol)
   Genes: WP_046145861.1

59. Linear diguanylate phosphodiesterase
   H2O + 5-Phosphoguanylyl(3->5)guanosine → 2 GMP + H+  (cytosol)

60. Nucleoside-diphosphate kinase (ATP:GDP), EC 2.7.4.6
   ATP + GDP ⇌ ADP + GTP  (cytosol)
   Genes: ndk

61. Nucleoside-diphosphate kinase (ATP:UDP), EC 2.7.4.6
   ATP + UDP ⇌ ADP + UTP  (cytosol)
   Genes: ndk

62. Nucleoside triphosphate pyrophosphorylase (utp), EC 3.6.1.8
   H2O + UTP → H+ + Diphosphate + UMP  (cytosol)
   Genes: WP_044214783.1

63. Ribonucleoside triphosphate reductase  UTP, EC 1.17.4.2
   Reduced thioredoxin + UTP → DUTP + H2O + Oxidized thioredoxin  (cytosol)
   Genes: WP_046145587.1

64. Nicotinate-nucleotide adenylyltransferase, EC 2.7.7.18
   ATP + H+ + Nicotinate D-ribonucleotide ⇌ Deamino-NAD+ + Diphosphate  (cytosol)
   Genes: WP_007657743.1

65. 5'-nucleotidase (CMP), EC 3.1.3.91
   CMP + H2O → Cytidine + Phosphate  (cytosol)
   Genes: WP_046146190.1

66. Cytidine deaminase, EC 3.5.4.5
   Cytidine + H+ + H2O → Ammonium + Uridine  (cytosol)
   Genes: WP_046147739.1

67. Cytidine kinase (GTP), EC 2.7.1.48
   Cytidine + GTP → CMP + GDP + H+  (cytosol)
   Genes: WP_010800962.1

68. 5'-nucleotidase (AMP), EC 3.1.3.5
   AMP + H2O → Adenosine + Phosphate  (cytosol)
   Genes: WP_046146190.1

69. Adenosine kinase, EC 2.7.1.74
   Adenosine + ATP → ADP + AMP + H+  (cytosol)
   Genes: WP_007659038.1 or WP_046145391.1

70. Nucleoside-triphosphatase (GTP), EC 3.6.5.6
   GTP + H2O → GDP + H+ + Phosphate  (cytosol)
   Genes: WP_046146118.1

71. Nucleoside triphosphate pyrophosphorylase (gtp), EC 3.6.1.8
   GTP + H2O → GMP + H+ + Diphosphate  (cytosol)
   Genes: WP_044214783.1

72. Nucleoside triphosphate pyrophosphorylase (atp), EC 3.6.1.8
   ATP + H2O → AMP + H+ + Diphosphate  (cytosol)
   Genes: WP_044214783.1

73. Ribonucleoside-diphosphate reductase (ADP), EC 1.17.4.1
   ADP + Reduced thioredoxin → DADP + H2O + Oxidized thioredoxin  (cytosol)
   Genes: K6V26_RS00805 or trxA

74. Deoxyadenylate kinase, EC 2.7.4.3
   ATP + DAMP ⇌ ADP + DADP  (cytosol)
   Genes: WP_007659038.1 or WP_046145195.1

75. Nucleoside-diphosphate kinase (ATP:dADP), EC 2.7.4.6
   ATP + DADP ⇌ ADP + DATP  (cytosol)
   Genes: ndk

76. DATP amine hydrolysis (spontaneous)
   DATP + H+ + H2O → DITP + Ammonium  (cytosol)
   Genes: none (spontaneous)

77. Nucleoside triphosphate pyrophosphorylase (ditp), EC 3.6.1.66
   DITP + H2O → DIMP + H+ + Diphosphate  (cytosol)
   Genes: WP_044214783.1 or WP_046145861.1

78. 5'-nucleotidase (dIMP)
   DIMP + H2O → Deoxyinosine + Phosphate  (cytosol)
   Genes: WP_046146190.1

79. Nucleoside triphosphate pyrophosphorylase (datp), EC 3.6.1.19
   DATP + H2O → DAMP + H+ + Diphosphate  (cytosol)
   Genes: WP_044214783.1

80. 5'-nucleotidase (dAMP), EC 3.1.3.89
   DAMP + H2O → Deoxyadenosine + Phosphate  (cytosol)
   Genes: WP_046146190.1

81. Ribonucleoside-diphosphate reductase (GDP), EC 1.17.4.1
   GDP + Reduced thioredoxin → DGDP + H2O + Oxidized thioredoxin  (cytosol)
   Genes: K6V26_RS00805 or trxA

82. Deoxyguanylate kinase (dGMP:ATP), EC 2.7.4.8
   ATP + DGMP ⇌ ADP + DGDP  (cytosol)
   Genes: WP_007657745.1

83. Nucleoside-diphosphate kinase (ATP:dGDP), EC 2.7.4.6
   ATP + DGDP ⇌ ADP + DGTP  (cytosol)
   Genes: ndk

84. Nucleoside triphosphate pyrophosphorylase (dgtp), EC 3.6.1.19
   DGTP + H2O → DGMP + H+ + Diphosphate  (cytosol)
   Genes: WP_044214783.1

85. 5'-nucleotidase (dGMP), EC 3.1.3.89
   DGMP + H2O → Deoxyguanosine + Phosphate  (cytosol)
   Genes: WP_046146190.1

86. Nucleoside triphosphate tripolyhydrolase, EC 3.1.5.1
   DGTP + H2O → Deoxyguanosine + Inorganic triphosphate  (cytosol)
   Genes: WP_046146119.1

87. Ribonucleoside-diphosphate reductase (UDP), EC 1.17.4.1
   Reduced thioredoxin + UDP → DUDP + H2O + Oxidized thioredoxin  (cytosol)
   Genes: K6V26_RS00805 or trxA

88. Ribonucleoside triphosphate reductase  ATP, EC 1.17.4.2
   ATP + Reduced thioredoxin → DATP + H2O + Oxidized thioredoxin  (cytosol)
   Genes: WP_046145587.1

89. Ribonucleoside triphosphate reductase  GTP, EC 1.17.4.2
   GTP + Reduced thioredoxin → DGTP + H2O + Oxidized thioredoxin  (cytosol)
   Genes: WP_046145587.1

Genes: WP_007659038.1, WP_007657745.1, WP_046145391.1, K6V26_RS09875, WP_046146581.1, WP_046146110.1, WP_046147739.1, WP_010800962.1, cmk, WP_046145195.1, WP_007655018.1, K6V26_RS09225, WP_046145673.1, K6V26_RS07720, WP_046146858.1, dut, WP_044214783.1, WP_046147124.1, hpt, ndk, WP_007657743.1, WP_046146190.1, WP_046146260.1, WP_046146118.1, WP_046145861.1, WP_046146119.1, WP_046147731.1, K6V26_RS00805, trxA, WP_046145587.1, WP_046145351.1, pyrH, upp, xpt

Subsystem: Nucleotide Salvage Pathway